NceranaeBRL01 (maureencarey/paradigm): Fatty acid activation
Organism: an organism or community that the file does not name
8 reactions and 1 gene.
The model file names no subsystems; reactions are grouped by the subsystem or pathway that their identifiers have in BiGG, VMH, KEGG or MetaCyc, so a group may be only a fragment of its pathway.

- ATP + CoA + Octadecanoate (n-C18:0) => AMP + Diphosphate + Stearoyl-CoA (n-C18:0CoA) in the cytosol. Fatty acid  CoA ligase  octadecanoate (EC 6.2.1.3), encoded by NCER_101315-t26_1-p1.
- ATP + CoA + Linoleic acid (all cis C18:2) n-6 => AMP + Linoleic coenzyme A + Diphosphate in the cytosol. Linoleic acid:CoA ligase (AMP-forming) (EC 6.2.1.3), encoded by NCER_101315-t26_1-p1.
- ATP + CoA + Octanoate (n-C8:0) => AMP + Octanoyl-CoA (n-C8:0CoA) + Diphosphate in the cytosol. Fatty-acid--CoA ligase (octanoate) (EC 6.2.1.3), encoded by NCER_101315-t26_1-p1.
- ATP + CoA + Hexadecenoate (n-C16:1) => AMP + Hexadecenoyl-CoA (n-C16:1CoA) + Diphosphate in the cytosol. Fatty acid  CoA ligase  hexadecenoate, encoded by NCER_101315-t26_1-p1.
- ATP + CoA + Gamma-linolenic acid => AMP + Gamma-linolenoyl-CoA + Diphosphate in the cytosol. Gamma-Linolenic acid:CoA ligase (AMP-forming), encoded by NCER_101315-t26_1-p1.
- ATP + CoA + Hexadecanoate (n-C16:0) => AMP + Palmitoyl-CoA (n-C16:0CoA) + Diphosphate in the cytosol. Fatty acid  CoA ligase  hexadecanoate (EC 6.2.1.3), encoded by NCER_101315-t26_1-p1.
- ATP + CoA + Octadecenoate (n-C18:1) => AMP + Octadecenoyl-CoA (n-C18:1CoA) + Diphosphate in the cytosol. Fatty acid  CoA ligase  octadecenoate, encoded by NCER_101315-t26_1-p1.
- ATP + CoA + Alpha-Linolenic acid, C18:3, n-3 => AMP + Alpha-Linolenoyl-CoA + Diphosphate in the cytosol. Alpha-Linolenic acid:CoA ligase (AMP-forming) (EC 6.2.1.3), encoded by NCER_101315-t26_1-p1.